One subsystem of KBase model GCF_000967895.1, a genome-scale metabolic model of Oleispira antarctica RB-8: 6 reactions and 14 genes.
The model file names no subsystems; reactions are grouped by the subsystem or pathway that their identifiers have in BiGG, VMH, KEGG or MetaCyc, so a group may be only a fragment of its pathway.

1. (S)-3-Hydroxybutanoyl-CoA:NAD+ oxidoreductase, EC 1.1.1.211, 1.1.1.35
   NAD + (S)-3-Hydroxybutyryl-CoA <=> NADH + H+ + Acetoacetyl-CoA  (cytosol)
   Genes: OLEAN_RS07250 and OLEAN_RS16510 and OLEAN_RS16520

2. Acetyl-CoA:acetyl-CoA C-acetyltransferase, EC 2.3.1.9
   2 Acetyl-CoA <=> CoA + Acetoacetyl-CoA  (cytosol)
   Genes: (OLEAN_RS13805 and OLEAN_RS07255 and OLEAN_RS16515 and OLEAN_RS17915 and OLEAN_RS18075) or (OLEAN_RS13805 and OLEAN_RS07255 and OLEAN_RS16515 and OLEAN_RS17915 and OLEAN_RS18075)

3. acyl-CoA dehydrogenase (octanoyl-CoA)
   NADH + H+ + (2E)-Octenoyl-CoA => NAD + Octanoyl-CoA  (cytosol)
   Genes: OLEAN_RS04675

4. acyl-CoA dehydrogenase (tetradecanoyl-CoA)
   NADH + H+ + (2E)-Tetradecenoyl-CoA => NAD + Myristoyl-CoA  (cytosol)
   Genes: OLEAN_RS04675

5. (S)-3-Hydroxybutanoyl-CoA 3-epimerase, EC 5.1.2.3
   (S)-3-Hydroxybutyryl-CoA <=> (R)-3-Hydroxybutanoyl-CoA  (cytosol)
   Genes: OLEAN_RS07250 and OLEAN_RS16520

6. (S)-3-Hydroxybutanoyl-CoA hydro-lyase, EC 4.2.1.-, 4.2.1.17, 4.2.1.55
   (S)-3-Hydroxybutyryl-CoA <=> H2O + Crotonyl-CoA  (cytosol)
   Genes: OLEAN_RS07250 and OLEAN_RS02950 and OLEAN_RS03685 and OLEAN_RS10755 and OLEAN_RS08010 and OLEAN_RS13050

Genes: OLEAN_RS07250, OLEAN_RS16510, OLEAN_RS16520, OLEAN_RS13805, OLEAN_RS07255, OLEAN_RS16515, OLEAN_RS17915, OLEAN_RS18075, OLEAN_RS04675, OLEAN_RS02950, OLEAN_RS03685, OLEAN_RS10755, OLEAN_RS08010, OLEAN_RS13050

Subsystem: Fatty Acid Degradation